Rectum.out.p_ctg.gfa.seq.fa.len.circular.fa.058 (ParkinsonLab/ChickenGIT_modeling): adenine and adenosine salvage V
Organism: an organism or community that the file does not name
3 reactions and 1 gene.

- Phosphate + Deoxyguanosine <=> deoxyribose-1-phosphate + Guanine in the cytosol. Deoxyguanosine:orthophosphate ribosyltransferase (EC 2.4.2.2, 2.4.2.4), encoded by Rectum_out_p_ctg_gfa_seq_fa_len_circular_231284_232483. KEGG R01969; MetaNetX MNXR103346.
- Phosphate + Deoxyuridine <=> Uracil + deoxyribose-1-phosphate in the cytosol. deoxyuridine:orthophosphate 2-deoxy-D-ribosyltransferase (EC 2.4.2.2, 2.4.2.4), encoded by Rectum_out_p_ctg_gfa_seq_fa_len_circular_231284_232483. KEGG R02484; MetaNetX MNXR97818.
- Phosphate + Deoxyinosine <=> deoxyribose-1-phosphate + HYXN in the cytosol. Deoxyinosine:orthophosphate ribosyltransferase (EC 2.4.2.2, 2.4.2.4), encoded by Rectum_out_p_ctg_gfa_seq_fa_len_circular_231284_232483. KEGG R02748; MetaNetX MNXR103348.